One subsystem of Lactobacillus rhamnosus CRL1505 (Tjmoutinho/Lactobacillus), a genome-scale metabolic model of Lacticaseibacillus rhamnosus: 9 reactions and 12 genes.
The model file names no subsystems; reactions are grouped by the subsystem or pathway that their identifiers have in BiGG, VMH, KEGG or MetaCyc, so a group may be only a fragment of its pathway.

1. ATP:(R)-mevalonate 5-phosphotransferase, EC 2.7.1.36
   ATP + Mevalonic acid <=> ADP + H+ + 5-phosphomevalonate  (cytosol)
   Genes: 1286405_._4_._peg_._644 or 1286405_._4_._peg_._3116

2. ATP:(R)-5-phosphomevalonate phosphotransferase, EC 2.7.4.2
   ATP + H+ + 5-phosphomevalonate <=> ADP + 5-diphosphomevalonate  (cytosol)
   Genes: 1286405_._4_._peg_._231

3. ATP:(R)-5-diphosphomevalonate carboxy-lyase (adding ATP; isopentenyl-diphosphate-forming), EC 4.1.1.33
   ATP + 5-diphosphomevalonate => ADP + Phosphate + CO2 + Isopentenyldiphosphate  (cytosol)
   Genes: 1286405_._4_._peg_._645

4. trans,trans-Farnesyl-diphosphate:isopentenyl-diphosphate farnesyltranstransferase, EC 2.5.1.29
   Isopentenyldiphosphate + Farnesyldiphosphate => PPi + H+ + Geranylgeranyl diphosphate  (cytosol)
   Genes: (1286405_._4_._peg_._1289 or 1286405_._4_._peg_._1421) or 1286405_._4_._peg_._1420

5. Isopentenyl-diphosphate delta3-delta2-isomerase, EC 5.3.3.2
   Isopentenyldiphosphate <=> DMAPP  (cytosol)
   Genes: 1286405_._4_._peg_._646

6. Dimethylallyl-diphosphate:isopentenyl-diphosphate, EC 2.5.1.1
   Isopentenyldiphosphate + DMAPP => PPi + H+ + Geranyldiphosphate  (cytosol)
   Genes: 1286405_._4_._peg_._800

7. Geranyl-diphosphate:isopentenyl-diphosphate geranyltrans-transferase, EC 2.5.1.10
   Isopentenyldiphosphate + Geranyldiphosphate => PPi + H+ + Farnesyldiphosphate  (cytosol)
   Genes: 1286405_._4_._peg_._800 or 1286405_._4_._peg_._800

8. Undecaprenyl diphosphate synthase, EC 2.5.1.31
   8 Isopentenyldiphosphate + Farnesyldiphosphate <=> 8 PPi + 8 H+ + Bactoprenyl diphosphate  (cytosol)
   Genes: 1286405_._4_._peg_._742

9. (R)-Mevalonate:NAD+ oxidoreductase (CoA-acetylating), EC 1.1.1.88
   2 NAD + CoA + Mevalonic acid <=> 2 NADH + 2 H+ + HMG-CoA  (cytosol)
   Genes: 1286405_._4_._peg_._3165 or 1286405_._4_._peg_._956

Subsystem: Terpenoid backbone biosynthesis